One subsystem of KBase model GCF_000801275.2, a genome-scale metabolic model of Vibrio nigripulchritudo: 11 reactions and 11 genes.
The model file names no subsystems; reactions are grouped by the subsystem or pathway that their identifiers have in BiGG, VMH, KEGG or MetaCyc, so a group may be only a fragment of its pathway.

- NAD + L-Malate ⇌ NADH + Oxaloacetate + H+ in the cytosol. (S)-malate:NAD+ oxidoreductase (EC 1.1.1.299, 1.1.1.37), encoded by VIBNI_RS13915 and VIBNI_RS27985. KEGG R00342.
- H2O + Acetyl-CoA + Oxaloacetate → CoA + H+ + Citrate in the cytosol. acetyl-CoA:oxaloacetate C-acetyltransferase (thioester-hydrolysing) (EC 2.3.3.1, 2.3.3.16, 2.3.3.3), encoded by VIBNI_RS12135. KEGG R00351.
- Citrate ⇌ H2O + cis-Aconitate in the cytosol. citrate hydro-lyase (cis-aconitate-forming) (EC 4.2.1.3, 4.2.1.4), encoded by VIBNI_RS13505 or VIBNI_RS13505. KEGG R01325.
- Isocitrate ⇌ H2O + cis-Aconitate in the cytosol. isocitrate hydro-lyase (cis-aconitate-forming) (EC 4.2.1.3), encoded by VIBNI_RS13505 or VIBNI_RS13505. KEGG R01900.
- ATP + CoA + Succinate ⇌ ADP + Phosphate + Succinyl-CoA in the cytosol. Succinate:CoA ligase (ADP-forming) (EC 6.2.1.5), encoded by VIBNI_RS12095 and VIBNI_RS12100. KEGG R00405.
- Succinyl-CoA + Dihydrolipoamide ⇌ CoA + S-Succinyldihydrolipoamide in the cytosol. succinyl-CoA:enzyme N6-(dihydrolipoyl)lysine S-succinyltransferase (EC 2.3.1.61), encoded by VIBNI_RS12105. KEGG R02570.
- Lipoamide + 3-Carboxy-1-hydroxypropyl-ThPP ⇌ TPP + S-Succinyldihydrolipoamide in the cytosol. 3-Carboxy-1-hydroxypropyl-ThPP:lipoamde (EC 1.2.4.2), encoded by VIBNI_RS12110. KEGG R03316.
- 2-Oxoglutarate + TPP + H+ → CO2 + 3-Carboxy-1-hydroxypropyl-ThPP in the cytosol. 2-Oxoglutarate:Thiamin diphosphate 2-oxidoreductase(decarboxylating (EC 1.2.4.2), encoded by VIBNI_RS12110. KEGG R00621.
- L-Malate ⇌ H2O + Fumarate in the cytosol. (S)-malate hydro-lyase (fumarate-forming) (EC 4.2.1.2), encoded by VIBNI_RS09395 or VIBNI_RS23235. KEGG R01082.
- NADP + Isocitrate ⇌ NADPH + H+ + Oxalosuccinate in the cytosol. Isocitrate:NADP+ oxidoreductase (decarboxylating) (EC 1.1.1.42), encoded by VIBNI_RS10080. KEGG R01899.
- H+ + Oxalosuccinate → CO2 + 2-Oxoglutarate in the cytosol. oxalosuccinate carboxy-lyase (2-oxoglutarate-forming) (EC 1.1.1.42, 4.1.1.-), encoded by VIBNI_RS10080. KEGG R00268.

Genes: VIBNI_RS10080, VIBNI_RS12110, VIBNI_RS12105, VIBNI_RS13915, VIBNI_RS27985, VIBNI_RS12095, VIBNI_RS12100, VIBNI_RS09395, VIBNI_RS23235, VIBNI_RS13505, VIBNI_RS12135

Subsystem: Citrate cycle (TCA cycle)